Biosynthesis of nucleotide sugars - Anatilimnocola aquadivae NA78
KEGG pathway aaqd01250
Organism: Anatilimnocola aquadivae NA78
Genes are placed on KEGG's reference pathway by orthology. The organism may not use every step.
Only part of this genome's gene assignments is listed here.
Class: Pathway map

## Reactions
UDP-glucose <=> UDP-alpha-D-galactose (R00291, EC 5.1.3.2). Catalysed by UDP-glucose 4-epimerase: galE (NA78x_000098).
